Path2Models BMID000000141430: Streptomycin biosynthesis
Organism: Natronomonas pharaonis (strain ATCC 35678 / DSM 2160)
3 reactions and 11 genes.
The model assigns no subsystems; reactions are grouped by the KEGG pathway of their KEGG reaction, so a group may be only a fragment of its pathway. Arrows are two-way because the pipeline did not curate directions.

1. 1D-myo-Inositol 3-phosphate phosphohydrolase, EC 3.1.3.25
   H2O + 1D-myo-inositol 3-phosphate(2-) <-> myo-inositol + phosphate  (intracellular)
   Genes: NP_RS10360

2. dTTP:alpha-D-glucose-1-phosphate thymidylyltransferase, EC 2.7.7.24, 2.7.7.33
   H(+) + diphosphate(3-) + dTDP-alpha-D-glucose <-> H(+) + dTTP(3-) + alpha-D-glucose 1-phosphate(2-)  (intracellular)
   Genes: NP_RS00985 or NP_RS05890 or glmU or glmU or aglF or MetaCyc_GJX0_1211_MONOMER or MetaCyc_GJX0_2170_MONOMER or MetaCyc_GJX0_2359_MONOMER or MetaCyc_GJX0_2361_MONOMER or MetaCyc_GJX0_2370_MONOMER

3. alpha-D-Glucose 1-phosphate 1,6-phosphomutase, EC 5.4.2.2, 5.4.2.5
   beta-D-glucose 6-phosphate(2-) <-> alpha-D-glucose 1-phosphate(2-)  (intracellular)
   Genes: glmM

Genes: NP_RS10360, NP_RS00985, NP_RS05890, glmU, aglF, MetaCyc_GJX0_1211_MONOMER, MetaCyc_GJX0_2170_MONOMER, MetaCyc_GJX0_2359_MONOMER, MetaCyc_GJX0_2361_MONOMER, MetaCyc_GJX0_2370_MONOMER, glmM